One subsystem of AGORA2 Escherichia coli APEC O78, a genome-scale metabolic model of Escherichia coli APEC O78, version 2.01: 21 reactions and 27 genes.

1. L-aspartate oxidase, EC 1.4.3.16
   L-aspartate + H2O + O2 => Hydrogen peroxide + Ammonium + Oxaloacetate  (cytosol)
   Genes: APECO78_RS17295 or WP_001094499.1

2. L-aspartate oxidase, EC 1.4.3.16
   L-aspartate + Fumarate => H+ + Iminoaspartate + Succinate  (cytosol)

3. quinolinate synthase, EC 4.1.99.-
   Dihydroxyacetone phosphate + Iminoaspartate => 2 H2O + phosphate + quinolinate(2-)  (cytosol)
   Genes: 1274814.3.1491.peg

4. Nicotinate-Nucleotide Diphosphorylase (Carboxylating), EC 2.4.2.19
   2 H+ + 5-Phospho-alpha-D-ribose 1-diphosphate + quinolinate(2-) => CO2 + Nicotinate D-ribonucleotide + Diphosphate  (cytosol)
   Genes: 1274814.3.813.peg

5. Nicotinate-Nucleotide Adenylyltransferase, EC 2.7.7.1, 2.7.7.18
   ATP + H+ + Nicotinate D-ribonucleotide => Deamino-NAD+ + Diphosphate  (cytosol)
   Genes: 1274814.3.1387_4.peg

6. NAD synthase (nh3), EC 6.3.1.5, 6.3.5.1
   ATP + Deamino-NAD+ + Ammonium => AMP + H+ + NAD+ + Diphosphate  (cytosol)
   Genes: 1274814.3.2566.peg

7. NAD Synthase (Glutamine-Hydrolysing), EC 6.3.5.1
   ATP + Deamino-NAD+ + L-glutamine + H2O => AMP + L-glutamate + H+ + NAD+ + Diphosphate  (cytosol)
   Genes: WP_000970135.1

8. Deamino-NAD+ Nucleotidohydrolase, EC 3.6.1.9
   Deamino-NAD+ + H2O <=> AMP + 2 H+ + Nicotinate D-ribonucleotide  (cytosol)
   Genes: WP_001324361.1

9. Nicotinate-nucleotide dimethylbenzimidazole phosphoribosyltransferase, EC 2.4.2.21
   5,6-Dimethylbenzimidazole + Nicotinate D-ribonucleotide => N1-(5-Phospho-alpha-D-ribosyl)-5,6-dimethylbenzimidazole + H+ + Nicotinate  (cytosol)
   Genes: WP_001193809.1 or APECO78_RS14335

10. NAPRTase, EC 2.4.2.11
   H+ + Nicotinate + 5-Phospho-alpha-D-ribose 1-diphosphate => Nicotinate D-ribonucleotide + Diphosphate  (cytosol)
   Genes: WP_001297200.1 or APECO78_RS08975

11. Nicotinate D-Ribonucleotide Phosphohydrolase, EC 3.1.3.-, 3.1.3.5
   H2O + Nicotinate D-ribonucleotide => Nicotinate D-ribonucleoside + phosphate  (cytosol)
   Genes: APECO78_RS06120

12. nucleotide phosphatase, EC 2.4.2.1
   H+ + Nicotinate + alpha-D-Ribose 1-phosphate <=> Nicotinate D-ribonucleoside + phosphate  (cytosol)
   Genes: APECO78_RS03475 or (WP_000224877.1 or WP_000084573.1)

13. L-aspartate oxidase, EC 1.4.3.16
   L-aspartate + O2 => Hydrogen peroxide + H+ + Iminoaspartate  (cytosol)
   Genes: 1274814.3.3402.peg

14. NAD diphosphatase, EC 3.6.1.22, 3.6.1.9
   H2O + NAD+ => AMP + 2 H+ + NMN  (cytosol)
   Genes: WP_001324361.1

15. nicotinamide-nucleotide adenylyltransferase, EC 2.7.7.1, 2.7.7.18
   ATP + H+ + NMN => NAD+ + Diphosphate  (cytosol)
   Genes: APECO78_RS03505 or APECO78_RS06980

16. NMN phosphatase, EC 3.1.3.2
   ADP + H+ + NMN => ATP + N-Ribosylnicotinamide  (cytosol)
   Genes: APECO78_RS03505 or APECO78_RS03700

17. Purine-Nucleoside Phosphorylase, EC 2.4.2.-, 2.4.2.1
   phosphate + N-Ribosylnicotinamide <=> H+ + Nicotinamide + alpha-D-Ribose 1-phosphate  (cytosol)
   Genes: APECO78_RS03475 or (WP_000084573.1 or WP_000224877.1)

18. nicotinamidase, EC 3.5.1.19
   H2O + Nicotinamide => Nicotinate + Ammonium  (cytosol)
   Genes: APECO78_RS13165

19. NAD Kinase, EC 2.7.1.23
   ATP + NAD+ => ADP + H+ + NADP+  (cytosol)
   Genes: APECO78_RS17515

20. NAD kinase (dTTP), EC 2.7.1.23
   dTTP + NAD+ => dTDP + H+ + NADP+  (cytosol)
   Genes: APECO78_RS17515

21. NAD(P) transhydrogenase (B-specific), EC 1.6.1.1
   NAD+ + NADPH <=> NADH + NADP+  (cytosol)
   Genes: (WP_001120810.1 or APECO78_RS00605) or APECO78_RS12300 or (WP_000014036.1 or APECO78_RS12295)

Genes: APECO78_RS17295, WP_001094499.1, 1274814.3.3402.peg, WP_001324361.1, APECO78_RS17515, 1274814.3.2566.peg, WP_000970135.1, WP_001297200.1, APECO78_RS08975, APECO78_RS03505, APECO78_RS06980, APECO78_RS03700, APECO78_RS13165, 1274814.3.1387_4.peg, WP_001193809.1, APECO78_RS14335, 1274814.3.813.peg, APECO78_RS03475, WP_000224877.1, WP_000084573.1, APECO78_RS06120, 1274814.3.1491.peg, WP_001120810.1, APECO78_RS00605, APECO78_RS12300, WP_000014036.1, APECO78_RS12295

Subsystem: NAD metabolism